Lactobacillus heilongjiangensis DSM 28069 (Tjmoutinho/Lactobacillus): Riboflavin metabolism
Organism: Companilactobacillus heilongjiangensis
8 reactions and 7 genes.
The model file names no subsystems; reactions are grouped by the subsystem or pathway that their identifiers have in BiGG, VMH, KEGG or MetaCyc, so a group may be only a fragment of its pathway.

1. D-ribulose 5-phosphate formate-lyase (L-3,4-dihydroxybutan-2-one 4-phosphate-forming), EC 4.1.99.12
   D-Ribulose5-phosphate => Formate + H+ + 3-4-dihydroxy-2-butanone4-phosphate  (cytosol)
   Genes: 1074467_._3_._peg_._2421 and 1074467_._3_._peg_._2421

2. 5-amino-6-(D-ribitylamino)uracil butanedionetransferase, EC 2.5.1.78
   4--1-D-Ribitylamino-5-aminouracil + 3-4-dihydroxy-2-butanone4-phosphate <=> 2 H2O + Phosphate + H+ + 6-7-Dimethyl-8--1-D-ribityllumazine  (cytosol)
   Genes: 1074467_._3_._peg_._2422

3. 6,7-Dimethyl-8-(1-D-ribityl)lumazine:6,7-dimethyl-8-(1-D-ribityl)lumazine 2,3-butanediyltransferase, EC 2.5.1.9
   H+ + 2 6-7-Dimethyl-8--1-D-ribityllumazine => Riboflavin + 4--1-D-Ribitylamino-5-aminouracil  (cytosol)
   Genes: 1074467_._3_._peg_._2420

4. ATP:riboflavin 5'-phosphotransferase, EC 2.7.1.26
   ATP + Riboflavin <=> ADP + FMN + H+  (cytosol)
   Genes: 1074467_._3_._peg_._2333 and 1074467_._3_._peg_._2333

5. ATP:FMN adenylyltransferase, EC 2.7.7.2
   ATP + FMN => PPi + FAD  (cytosol)
   Genes: 1074467_._3_._peg_._2333 and 1074467_._3_._peg_._2333

6. GTP 7,8-8,9-dihydrolase (diphosphate-forming), EC 3.5.4.25
   3 H2O + GTP => PPi + Formate + 3 H+ + 2,5-Diamino-6-(5'-phosphoribosylamino)-4-pyrimidineone  (cytosol)
   Genes: 1074467_._3_._peg_._2421

7. 2,5-Diamino-6-hydroxy-4-(5-phosphoribosylamino)-pyrimidine 2-aminohydrolase, EC 3.5.4.26
   H2O + H+ + 2,5-Diamino-6-(5'-phosphoribosylamino)-4-pyrimidineone => NH3 + 5-Amino-6--5-phosphoribosylaminouracil  (cytosol)
   Genes: (1074467_._3_._peg_._2419 and 1074467_._3_._peg_._2419) or (1074467_._3_._peg_._227 or 1074467_._3_._peg_._517)

8. 5-amino-6-(5-phosphoribitylamino)uracil:NADP+ 1'-oxidoreductase, EC 1.1.1.193
   NADP + 5-Amino-6--5-phosphoribitylaminouracil <=> NADPH + H+ + 5-Amino-6--5-phosphoribosylaminouracil  (cytosol)
   Genes: 1074467_._3_._peg_._2419 or 1074467_._3_._peg_._2419